A KEGG organism pathway
Organism: Cryptococcus deneoformans B-3501A (Eukaryotes > Fungi > Basidiomycetes > Tremellomycetes)
The steps and any description are KEGG's general ones. This genome's genes are matched to them by orthology.

[Reaction sequence 1]
Step 1: Pyruvate + Thiamin diphosphate => 2-(alpha-Hydroxyethyl)thiamine diphosphate. Pyruvate + Thiamin diphosphate <=> 2-(alpha-Hydroxyethyl)thiamine diphosphate + CO2 (R00014, EC 1.2.4.1). Catalysed by pyruvate dehydrogenase E1 component subunit alpha: CNBF0450; pyruvate dehydrogenase E1 component subunit beta: CNBI1220.
Step 2: 2-(alpha-Hydroxyethyl)thiamine diphosphate + Enzyme N6-(lipoyl)lysine <=> [Dihydrolipoyllysine-residue acetyltransferase] S-acetyldihydrolipoyllysine + Thiamin diphosphate (R03270, EC 1.2.4.1). Catalysed by pyruvate dehydrogenase E1 component subunit alpha: CNBF0450; pyruvate dehydrogenase E1 component subunit beta: CNBI1220.
Step 3: [Dihydrolipoyllysine-residue acetyltransferase] S-acetyldihydrolipoyllysine <=> Acetyl-CoA + Enzyme N6-(dihydrolipoyl)lysine. Acetyl-CoA + Enzyme N6-(dihydrolipoyl)lysine <=> CoA + [Dihydrolipoyllysine-residue acetyltransferase] S-acetyldihydrolipoyllysine (R02569, EC 2.3.1.12). Catalysed by pyruvate dehydrogenase E2 component (dihydrolipoyllysine-residue acetyltransferase): CNBD3910.
  Alternative to steps 1-3: Pyruvate => Acetyl-CoA. Pyruvate + CoA + NAD+ <=> Acetyl-CoA + CO2 + NADH + H+ (R00209, EC 1.2.1.104). Catalysed by pyruvate dehydrogenase E1 component subunit alpha: CNBF0450; pyruvate dehydrogenase E1 component subunit beta: CNBI1220; dihydrolipoyl dehydrogenase: CNBD0550; pyruvate dehydrogenase E2 component (dihydrolipoyllysine-residue acetyltransferase): CNBD3910.
Step 4: Enzyme N6-(dihydrolipoyl)lysine <=> Enzyme N6-(lipoyl)lysine. Enzyme N6-(dihydrolipoyl)lysine + NAD+ <=> Enzyme N6-(lipoyl)lysine + NADH + H+ (R07618, EC 1.8.1.4). Catalysed by dihydrolipoyl dehydrogenase: CNBD0550.

[Further reactions]
  (S)-Malate <=> Pyruvate + CO2. (S)-Malate + NADP+ <=> Pyruvate + CO2 + NADPH + H+ (R00216, EC 1.1.1.40). Catalysed by malate dehydrogenase (oxaloacetate-decarboxylating)(NADP+): CNBN1010.
  Acetyl phosphate <=> Acetate. ATP + Acetate <=> ADP + Acetyl phosphate (R00315, EC 2.7.2.1). Catalysed by acetate kinase: CNBN1520.
  Oxaloacetate <=> (S)-Malate. (S)-Malate + NAD+ <=> Oxaloacetate + NADH + H+ (R00342, EC 1.1.1.37). Catalysed by malate dehydrogenase: CNBG1280, CNBG1650.
  Phosphoenolpyruvate => Pyruvate. ATP + Pyruvate <=> ADP + Phosphoenolpyruvate (R00200, EC 2.7.1.40). Catalysed by pyruvate kinase: CNBC4130.
  Acetate <=> Acetyl adenylate. ATP + Acetate <=> Diphosphate + Acetyl adenylate (R00316, EC 6.2.1.1). Catalysed by acetyl-CoA synthetase: CNBA7580.
  Acetyl adenylate <=> Acetyl-CoA. Acetyl adenylate + CoA <=> AMP + Acetyl-CoA (R00236, EC 6.2.1.1). Catalysed by acetyl-CoA synthetase: CNBA7580.
  Acetyl-CoA => Acetoacetyl-CoA. 2 Acetyl-CoA <=> CoA + Acetoacetyl-CoA (R00238, EC 2.3.1.9). Catalysed by acetyl-CoA C-acetyltransferase: CNBC1890.
  Acetyl-CoA => (R)-2-Hydroxybutane-1,2,4-tricarboxylate. Acetyl-CoA + H2O + 2-Oxoglutarate <=> (R)-2-Hydroxybutane-1,2,4-tricarboxylate + CoA (R00271, EC 2.3.3.14). Catalysed by homocitrate synthase: CNBD5100.
  Acetyl-CoA => (S)-Malate. (S)-Malate + CoA <=> Acetyl-CoA + H2O + Glyoxylate (R00472, EC 2.3.3.9). Catalysed by malate synthase: CNBL2980.
  (S)-Malate <=> Pyruvate. (S)-Malate + NAD+ <=> Pyruvate + CO2 + NADH + H+ (R00214, EC 1.1.1.38). Catalysed by malate dehydrogenase (oxaloacetate-decarboxylating): CNBH2110, CNBF1040.
  Pyruvate => Oxaloacetate. ATP + Pyruvate + HCO3- <=> ADP + Orthophosphate + Oxaloacetate (R00344, EC 6.4.1.1). Catalysed by pyruvate carboxylase: CNBF4030.
  Acetyl-CoA => Malonyl-CoA. ATP + Acetyl-CoA + HCO3- <=> ADP + Orthophosphate + Malonyl-CoA (R00742, EC 6.4.1.2). Catalysed by acetyl-CoA carboxylase / biotin carboxylase 1: CNBF2520.
  Acetyl-CoA => alpha-Isopropylmalate. alpha-Isopropylmalate + CoA <=> Acetyl-CoA + 3-Methyl-2-oxobutanoic acid + H2O (R01213, EC 2.3.3.13). Catalysed by 2-isopropylmalate synthase: CNBL1460.
  (R)-Lactate => Pyruvate. (R)-Lactate + 2 Ferricytochrome c <=> Pyruvate + 2 Ferrocytochrome c + 2 H+ (R00197, EC 1.1.2.4). Catalysed by D-lactate dehydrogenase (cytochrome): CNBC0240.
  Pyruvate => (R)-Lactate. Pyruvate + (R)-2-Hydroxyglutarate <=> (R)-Lactate + 2-Oxoglutarate (R11593, EC 1.1.99.40). Catalysed by (R)-2-hydroxyglutarate---pyruvate transhydrogenase: CNBB3980, CNBK2000.
  (R)-Lactate <=> Pyruvate. (R)-Lactate + NAD+ <=> Pyruvate + NADH + H+ (R00704, EC 1.1.1.28). Catalysed by D-lactate dehydrogenase: CNBA7930.
  Oxaloacetate <=> Phosphoenolpyruvate. ATP + Oxaloacetate <=> ADP + Phosphoenolpyruvate + CO2 (R00341, EC 4.1.1.49). Catalysed by phosphoenolpyruvate carboxykinase (ATP): CNBH3420.
  Phosphoenolpyruvate => Pyruvate. Nucleoside triphosphate + Pyruvate <=> NDP + Phosphoenolpyruvate (R02320, EC 2.7.1.40). Catalysed by pyruvate kinase: CNBC4130.
  (S)-Malate <=> Fumarate. (S)-Malate <=> Fumarate + H2O (R01082, EC 4.2.1.2). Catalysed by fumarate hydratase, class II: CNBC5560.
  (S)-Lactate => Pyruvate. (S)-Lactate + 2 Ferricytochrome c <=> Pyruvate + 2 Ferrocytochrome c + 2 H+ (R00196, EC 1.1.2.3). Catalysed by L-lactate dehydrogenase (cytochrome): CNBD2850, CNBB4110, CNBL1170, CNBI3650, CNBI2270.
  Ethanol <=> Acetaldehyde. Ethanol + NADP+ <=> Acetaldehyde + NADPH + H+ (R00746, EC 1.1.1.2). Catalysed by alcohol dehydrogenase (NADP+): CNBC2030, CNBK0550.
  Acetaldehyde <=> Acetate. Acetaldehyde + NAD+ + H2O <=> Acetate + NADH + H+ (R00710, EC 1.2.1.3). Catalysed by aldehyde dehydrogenase (NAD+): CNBF0940, CNBI1750, CNBD4300, CNBM0220, CNBM0290; aldehyde dehydrogenase family 7 member A1: CNBA6940.
  Ethanol <=> Acetaldehyde. Ethanol + NAD+ <=> Acetaldehyde + NADH + H+ (R00754, EC 1.1.1.1). Catalysed by S-(hydroxymethyl)glutathione dehydrogenase / alcohol dehydrogenase: CNBM1570; alcohol dehydrogenase, propanol-preferring: CNBE0650, CNBG4180.
  (R)-S-Lactoylglutathione => (R)-Lactate. (R)-S-Lactoylglutathione + H2O <=> Glutathione + (R)-Lactate (R01736, EC 3.1.2.6). Catalysed by hydroxyacylglutathione hydrolase: CNBD3830.
  (R)-Lactaldehyde <=> Methylglyoxal. (R)-Lactaldehyde + NAD+ <=> Methylglyoxal + NADH + H+ (R02527, EC 1.1.1.79). Catalysed by glyoxylate/hydroxypyruvate reductase: CNBC4460.
  (R)-S-Lactoylglutathione <=> Methylglyoxal. (R)-S-Lactoylglutathione <=> Glutathione + Methylglyoxal (R02530, EC 4.4.1.5). Catalysed by lactoylglutathione lyase: CNBH3440.

[Compounds on the reference map, across all species]
Pyruvate; Acetyl-CoA; Acetate; Oxaloacetate; Succinate; Formate; Thiamin diphosphate; Phosphoenolpyruvate; Malonyl-CoA; Acetaldehyde; Fumarate; (S)-Malate; (S)-Lactate; Acetyl phosphate; (R)-Lactate; Acetoacetyl-CoA; (S)-Lactaldehyde; Ethanol; Methylglyoxal; (R)-Lactaldehyde; (R)-2-Hydroxybutane-1,2,4-tricarboxylate; (R)-2-Ethylmalate; alpha-Isopropylmalate; Acetylenedicarboxylate; (R)-S-Lactoylglutathione; 2-Hydroxyethylenedicarboxylate; 2-(alpha-Hydroxyethyl)thiamine diphosphate; Acetyl adenylate; 2-Propylmalate; Enzyme N6-(lipoyl)lysine; Enzyme N6-(dihydrolipoyl)lysine; [Dihydrolipoyllysine-residue acetyltransferase] S-acetyldihydrolipoyllysine

This pathway is Pyruvate metabolism - Cryptococcus deneoformans B-3501A.
KEGG pathway cnb00620
Class: Metabolism > Carbohydrate metabolism

[Modules complete in this genome]
  Pyruvate oxidation, pyruvate => acetyl-CoA (M00307)

[Related pathways]
  Glycolysis / Gluconeogenesis; Citrate cycle (TCA cycle); Fatty acid biosynthesis; Alanine, aspartate and glutamate metabolism; Glycine, serine and threonine metabolism; Valine, leucine and isoleucine biosynthesis; Lysine biosynthesis; Glyoxylate and dicarboxylate metabolism; Propanoate metabolism; Butanoate metabolism; Nicotinate and nicotinamide metabolism
